One subsystem of GCA_000024265.1 (dienerlab/2026_strain_course), a genome-scale metabolic model of an organism or community that the file does not name: 3 reactions and 1 gene.

reaction | equation | compartment | EC | gene rule | PMID
L-Leucine:2-oxoglutarate aminotransferase | 2-Oxoglutarate + L-Leucine <-> L-Glutamate + 4MOP | cytosol | 2.6.1.42 | CP001726_1_382 | -
L-Valine:2-oxoglutarate aminotransferase | 2-Oxoglutarate + L-Valine <-> L-Glutamate + 3-Methyl-2-oxobutanoate | cytosol | 2.6.1.42 | CP001726_1_382 | -
L-Isoleucine:2-oxoglutarate aminotransferase | 2-Oxoglutarate + L-Isoleucine <-> L-Glutamate + 3MOP | cytosol | 2.6.1.42 | CP001726_1_382 | -

Subsystem: L-leucine degradation V (oxidative Stickland reaction)